Metabolic pathways - Caulobacter mirabilis (part 2 of 8)
KEGG pathway cmb01100
Organism: Caulobacter mirabilis (Prokaryotes > Bacteria > Alphaproteobacteria > Caulobacter)
Derived from the reference map by orthology, which does not show that the pathway is active here.

[Lysine biosynthesis, succinyl-DAP pathway, aspartate => lysine (module M00016, complete in this genome)]
Step 1: L-Aspartate <=> 4-Phospho-L-aspartate. ATP + L-Aspartate <=> ADP + 4-Phospho-L-aspartate (R00480, EC 2.7.2.4). Catalysed by aspartate kinase: CSW64_03850.
Step 2: 4-Phospho-L-aspartate <=> L-Aspartate 4-semialdehyde. L-Aspartate 4-semialdehyde + Orthophosphate + NADP+ <=> 4-Phospho-L-aspartate + NADPH + H+ (R02291, EC 1.2.1.11). Catalysed by aspartate-semialdehyde dehydrogenase: CSW64_06065, CSW64_19545.
Step 3: L-Aspartate 4-semialdehyde <=> (2S,4S)-4-Hydroxy-2,3,4,5-tetrahydrodipicolinate. L-Aspartate 4-semialdehyde + Pyruvate <=> (2S,4S)-4-Hydroxy-2,3,4,5-tetrahydrodipicolinate + H2O (R10147, EC 4.3.3.7). Catalysed by 4-hydroxy-tetrahydrodipicolinate synthase: CSW64_10035, CSW64_10755.
Step 4: (2S,4S)-4-Hydroxy-2,3,4,5-tetrahydrodipicolinate <=> 2,3,4,5-Tetrahydrodipicolinate. 2,3,4,5-Tetrahydrodipicolinate + NAD+ + H2O <=> (2S,4S)-4-Hydroxy-2,3,4,5-tetrahydrodipicolinate + NADH + H+ (R04198, EC 1.17.1.8). Catalysed by 4-hydroxy-tetrahydrodipicolinate reductase: CSW64_00375. Alternatively: 2,3,4,5-Tetrahydrodipicolinate + NADP+ + H2O <=> (2S,4S)-4-Hydroxy-2,3,4,5-tetrahydrodipicolinate + NADPH + H+ (R04199, EC 1.17.1.8). Catalysed by 4-hydroxy-tetrahydrodipicolinate reductase: CSW64_00375.
Step 5: 2,3,4,5-Tetrahydrodipicolinate <=> N-Succinyl-2-L-amino-6-oxoheptanedioate. Succinyl-CoA + 2,3,4,5-Tetrahydrodipicolinate + H2O <=> CoA + N-Succinyl-2-L-amino-6-oxoheptanedioate (R04365, EC 2.3.1.117). Catalysed by 2,3,4,5-tetrahydropyridine-2,6-dicarboxylate N-succinyltransferase: dapD (CSW64_19305).
Step 6: N-Succinyl-2-L-amino-6-oxoheptanedioate <=> N-Succinyl-LL-2,6-diaminoheptanedioate. N-Succinyl-LL-2,6-diaminoheptanedioate + 2-Oxoglutarate <=> N-Succinyl-2-L-amino-6-oxoheptanedioate + L-Glutamate (R04475, EC 2.6.1.17). Catalysed by acetylornithine/N-succinyldiaminopimelate aminotransferase: CSW64_16810; N-succinyldiaminopimelate aminotransferase: CSW64_02260.
Step 7: N-Succinyl-LL-2,6-diaminoheptanedioate <=> LL-2,6-Diaminoheptanedioate. N-Succinyl-LL-2,6-diaminoheptanedioate + H2O <=> Succinate + LL-2,6-Diaminoheptanedioate (R02734, EC 3.5.1.18). Catalysed by succinyl-diaminopimelate desuccinylase: CSW64_19290.
Step 8: LL-2,6-Diaminoheptanedioate <=> meso-2,6-Diaminoheptanedioate (R02735, EC 5.1.1.7). Catalysed by diaminopimelate epimerase: CSW64_19750.
Step 9: meso-2,6-Diaminoheptanedioate <=> L-Lysine. meso-2,6-Diaminoheptanedioate <=> L-Lysine + CO2 (R00451, EC 4.1.1.20). Catalysed by diaminopimelate decarboxylase: lysA (CSW64_07205).

[Gluconeogenesis, oxaloacetate => fructose-6P (module M00003, complete in this genome)]
Step 1: Oxaloacetate <=> Phosphoenolpyruvate. GTP + Oxaloacetate <=> GDP + Phosphoenolpyruvate + CO2 (R00431, EC 4.1.1.32). Catalysed by phosphoenolpyruvate carboxykinase (GTP): CSW64_07965. Alternatively: ITP + Oxaloacetate <=> IDP + Phosphoenolpyruvate + CO2 (R00726, EC 4.1.1.32). Catalysed by phosphoenolpyruvate carboxykinase (GTP): CSW64_07965.
Step 2: Phosphoenolpyruvate <=> 2-Phospho-D-glycerate. 2-Phospho-D-glycerate <=> Phosphoenolpyruvate + H2O (R00658, EC 4.2.1.11). Catalysed by enolase 1/2/3: CSW64_11595, CSW64_17985.
Step 3: 2-Phospho-D-glycerate <=> 3-Phospho-D-glycerate (R01518, EC 5.4.2.11). Catalysed by 2,3-bisphosphoglycerate-dependent phosphoglycerate mutase: CSW64_16945.
Step 4: 3-Phospho-D-glycerate <=> 3-Phospho-D-glyceroyl phosphate. ATP + 3-Phospho-D-glycerate <=> ADP + 3-Phospho-D-glyceroyl phosphate (R01512, EC 2.7.2.3). Catalysed by phosphoglycerate kinase: pgk (CSW64_02880).
Step 5: 3-Phospho-D-glyceroyl phosphate <=> D-Glyceraldehyde 3-phosphate. D-Glyceraldehyde 3-phosphate + Orthophosphate + NAD+ <=> 3-Phospho-D-glyceroyl phosphate + NADH + H+ (R01061, EC 1.2.1.12). Catalysed by glyceraldehyde 3-phosphate dehydrogenase (phosphorylating): gap (CSW64_02870).
Step 6: D-Glyceraldehyde 3-phosphate <=> Glycerone phosphate (R01015, EC 5.3.1.1). Catalysed by triosephosphate isomerase (TIM): CSW64_10875.
Step 7: Glycerone phosphate + D-Glyceraldehyde 3-phosphate <=> D-Fructose 1,6-bisphosphate. D-Fructose 1,6-bisphosphate <=> Glycerone phosphate + D-Glyceraldehyde 3-phosphate (R01068, EC 4.1.2.13). Catalysed by fructose-bisphosphate aldolase, class II: CSW64_02885.
Step 8: D-Fructose 1,6-bisphosphate <=> D-Fructose 6-phosphate. D-Fructose 1,6-bisphosphate + H2O <=> D-Fructose 6-phosphate + Orthophosphate (R00762, EC 3.1.3.11). Catalysed by fructose-1,6-bisphosphatase II / sedoheptulose-1,7-bisphosphatase: glpX (CSW64_10455).

[Deoxyribonucleotide biosynthesis, ADP/GDP/CDP/UDP => dATP/dGTP/dCTP/dUTP (module M00053, complete in this genome)]
Step 1: ADP <=> dADP. dADP + Thioredoxin disulfide + H2O <=> Thioredoxin + ADP (R02017, EC 1.17.4.1). Catalysed by ribonucleoside-diphosphate reductase alpha chain: CSW64_12670, CSW64_18640; ribonucleoside-diphosphate reductase beta chain: CSW64_18710.
Step 2: dADP <=> dATP. ATP + dADP <=> ADP + dATP (R01137, EC 2.7.4.6). Catalysed by nucleoside-diphosphate kinase: CSW64_12795.
Step 3: New starting compound: GDP <=> dGDP. dGDP + Thioredoxin disulfide + H2O <=> GDP + Thioredoxin (R02019, EC 1.17.4.1). Catalysed by ribonucleoside-diphosphate reductase alpha chain: CSW64_12670, CSW64_18640; ribonucleoside-diphosphate reductase beta chain: CSW64_18710.
Step 4: dGDP <=> dGTP. ATP + dGDP <=> ADP + dGTP (R01857, EC 2.7.4.6). Catalysed by nucleoside-diphosphate kinase: CSW64_12795.
Step 5: New starting compound: CDP <=> dCDP. dCDP + Thioredoxin disulfide + H2O <=> Thioredoxin + CDP (R02024, EC 1.17.4.1). Catalysed by ribonucleoside-diphosphate reductase alpha chain: CSW64_12670, CSW64_18640; ribonucleoside-diphosphate reductase beta chain: CSW64_18710.
Step 6: dCDP <=> dCTP. ATP + dCDP <=> ADP + dCTP (R02326, EC 2.7.4.6). Catalysed by nucleoside-diphosphate kinase: CSW64_12795.
Step 7: New starting compound: UDP <=> dUDP. dUDP + Thioredoxin disulfide + H2O <=> Thioredoxin + UDP (R02018, EC 1.17.4.1). Catalysed by ribonucleoside-diphosphate reductase alpha chain: CSW64_12670, CSW64_18640; ribonucleoside-diphosphate reductase beta chain: CSW64_18710.
Step 8: dUDP <=> dUTP. ATP + dUDP <=> ADP + dUTP (R02331, EC 2.7.4.6). Catalysed by nucleoside-diphosphate kinase: CSW64_12795.

[PreQ1 biosynthesis, GTP => 7-Aminomethyl-7-deazaguanine (module M00988, complete in this genome)]
Step 1: GTP <=> Formamidopyrimidine nucleoside triphosphate. GTP + H2O <=> Formamidopyrimidine nucleoside triphosphate (R00428, EC 3.5.4.16). Catalysed by GTP cyclohydrolase IA: folE (CSW64_19075).
Step 2: Formamidopyrimidine nucleoside triphosphate <=> 2,5-Diaminopyrimidine nucleoside triphosphate. Formamidopyrimidine nucleoside triphosphate + H2O <=> 2,5-Diaminopyrimidine nucleoside triphosphate + Formate (R05046, EC 3.5.4.16). Catalysed by GTP cyclohydrolase IA: folE.
Step 3: 2,5-Diaminopyrimidine nucleoside triphosphate <=> 2,5-Diamino-6-(5'-triphosphoryl-3',4'-trihydroxy-2'-oxopentyl)-amino-4-oxopyrimidine (R05048, EC 3.5.4.16). Catalysed by GTP cyclohydrolase IA: folE.
Step 4: 2,5-Diamino-6-(5'-triphosphoryl-3',4'-trihydroxy-2'-oxopentyl)-amino-4-oxopyrimidine <=> 7,8-Dihydroneopterin 3'-triphosphate. 7,8-Dihydroneopterin 3'-triphosphate + H2O <=> 2,5-Diamino-6-(5'-triphosphoryl-3',4'-trihydroxy-2'-oxopentyl)-amino-4-oxopyrimidine (R04639, EC 3.5.4.16). Catalysed by GTP cyclohydrolase IA: folE.
Step 5: 7,8-Dihydroneopterin 3'-triphosphate <=> 6-Carboxy-5,6,7,8-tetrahydropterin. 7,8-Dihydroneopterin 3'-triphosphate + H2O <=> 6-Carboxy-5,6,7,8-tetrahydropterin + Acetaldehyde + Triphosphate (R09959, EC 4.1.2.50). Catalysed by 6-pyruvoyltetrahydropterin/6-carboxytetrahydropterin synthase: CSW64_05570.
Step 6: 6-Carboxy-5,6,7,8-tetrahydropterin <=> 7-Carboxy-7-carbaguanine. 6-Carboxy-5,6,7,8-tetrahydropterin <=> 7-Carboxy-7-carbaguanine + Ammonia (R10002, EC 4.3.99.3). Catalysed by 7-carboxy-7-deazaguanine synthase: queE (CSW64_05565).
Step 7: 7-Carboxy-7-carbaguanine <=> 7-Cyano-7-carbaguanine. 2 ATP + Ammonia + 7-Carboxy-7-carbaguanine <=> 2 AMP + 2 Diphosphate + 7-Cyano-7-carbaguanine (R09978, EC 6.3.4.20). Catalysed by 7-cyano-7-deazaguanine synthase: queC (CSW64_05560).
Step 8: 7-Cyano-7-carbaguanine <=> 7-Aminomethyl-7-carbaguanine. 7-Aminomethyl-7-carbaguanine + 2 NADP+ <=> 7-Cyano-7-carbaguanine + 2 NADPH + 2 H+ (R07605, EC 1.7.1.13). Catalysed by 7-cyano-7-deazaguanine reductase: CSW64_06480.

[Glyoxylate cycle (module M00012, complete in this genome)]
Step 1: Acetyl-CoA + Oxaloacetate <=> Citrate. Reaction R00351 (gltA, CSW64_21595, CSW64_21600), as in step 1 of module M00009.
Step 2: Citrate <=> cis-Aconitate. Reaction R01325 (acnA), as in step 2 of module M00009.
Step 3: cis-Aconitate <=> Isocitrate. Reaction R01900 (acnA), as in step 2 of module M00009.
Step 4: Isocitrate <=> Glyoxylate. Isocitrate <=> Succinate + Glyoxylate (R00479, EC 4.1.3.1). Catalysed by isocitrate/methylisocitrate lyase: CSW64_13355.
Step 5: Acetyl-CoA + Glyoxylate <=> (S)-Malate. (S)-Malate + CoA <=> Acetyl-CoA + H2O + Glyoxylate (R00472, EC 2.3.3.9). Catalysed by malate synthase: CSW64_13365. Alternatively: L-Malyl-CoA <=> Acetyl-CoA + Glyoxylate (R00473, EC 4.1.3.24). Catalysed by malyl-CoA/(S)-citramalyl-CoA lyase: CSW64_04970. Then: L-Malyl-CoA + H2O <=> (S)-Malate + CoA (R10612). No gene is listed for this reaction.
Step 6: (S)-Malate <=> Oxaloacetate. Reaction R00342 (mdh), as in step 10 of module M00009.

[UDP-MurNAc biosynthesis, Fru-6P => UDP-MurNAc (module M00995, complete in this genome)]
Step 1: D-Fructose 6-phosphate <=> D-Glucosamine 6-phosphate. L-Glutamine + D-Fructose 6-phosphate <=> L-Glutamate + D-Glucosamine 6-phosphate (R00768, EC 2.6.1.16). Catalysed by glutamine---fructose-6-phosphate transaminase (isomerizing): glmS (CSW64_16995), CSW64_17915.
Step 2: D-Glucosamine 6-phosphate <=> alpha-D-Glucosamine 1-phosphate. alpha-D-Glucosamine 1-phosphate <=> D-Glucosamine 6-phosphate (R02060, EC 5.4.2.10). Catalysed by phosphoglucosamine mutase: CSW64_16990.
Step 3: alpha-D-Glucosamine 1-phosphate <=> N-Acetyl-alpha-D-glucosamine 1-phosphate. Acetyl-CoA + alpha-D-Glucosamine 1-phosphate <=> CoA + N-Acetyl-alpha-D-glucosamine 1-phosphate (R05332, EC 2.3.1.157). Catalysed by bifunctional UDP-N-acetylglucosamine pyrophosphorylase / glucosamine-1-phosphate N-acetyltransferase: glmU (CSW64_08360).
Step 4: N-Acetyl-alpha-D-glucosamine 1-phosphate <=> UDP-N-acetyl-alpha-D-glucosamine. UTP + N-Acetyl-alpha-D-glucosamine 1-phosphate <=> Diphosphate + UDP-N-acetyl-alpha-D-glucosamine (R00416, EC 2.7.7.23). Catalysed by bifunctional UDP-N-acetylglucosamine pyrophosphorylase / glucosamine-1-phosphate N-acetyltransferase: glmU.
Step 5: UDP-N-acetyl-alpha-D-glucosamine <=> UDP-N-acetyl-3-(1-carboxyvinyl)-D-glucosamine. Phosphoenolpyruvate + UDP-N-acetyl-alpha-D-glucosamine <=> UDP-N-acetyl-3-(1-carboxyvinyl)-D-glucosamine + Orthophosphate (R00660, EC 2.5.1.7). Catalysed by UDP-N-acetylglucosamine 1-carboxyvinyltransferase: murA (CSW64_14535).
Step 6: UDP-N-acetyl-3-(1-carboxyvinyl)-D-glucosamine <=> UDP-N-acetylmuramate. UDP-N-acetylmuramate + NAD+ <=> UDP-N-acetyl-3-(1-carboxyvinyl)-D-glucosamine + NADH + H+ (R03191, EC 1.3.1.98). Catalysed by UDP-N-acetylmuramate dehydrogenase: CSW64_16040. Alternatively: UDP-N-acetylmuramate + NADP+ <=> UDP-N-acetyl-3-(1-carboxyvinyl)-D-glucosamine + NADPH + H+ (R03192, EC 1.3.1.98). Catalysed by UDP-N-acetylmuramate dehydrogenase: CSW64_16040.

[Tryptophan biosynthesis, chorismate => tryptophan (module M00023, complete in this genome)]
Step 1: Chorismate <=> Anthranilate. Chorismate + Ammonia <=> Anthranilate + Pyruvate + H2O (R00985, EC 4.1.3.27). Catalysed by anthranilate synthase component I: trpE (CSW64_10865); anthranilate synthase component II: CSW64_10845. Alternatively: Chorismate + L-Glutamine <=> Anthranilate + Pyruvate + L-Glutamate (R00986, EC 4.1.3.27). Catalysed by anthranilate synthase component I: trpE; anthranilate synthase component II: CSW64_10845.
Step 2: Anthranilate <=> N-(5-Phospho-D-ribosyl)anthranilate. N-(5-Phospho-D-ribosyl)anthranilate + Diphosphate <=> Anthranilate + 5-Phospho-alpha-D-ribose 1-diphosphate (R01073, EC 2.4.2.18). Catalysed by anthranilate phosphoribosyltransferase: trpD (CSW64_10840).
Step 3: N-(5-Phospho-D-ribosyl)anthranilate <=> 1-(2-Carboxyphenylamino)-1-deoxy-D-ribulose 5-phosphate (R03509, EC 5.3.1.24). Catalysed by phosphoribosylanthranilate isomerase: CSW64_21455.
Step 4: 1-(2-Carboxyphenylamino)-1-deoxy-D-ribulose 5-phosphate <=> Indoleglycerol phosphate. 1-(2-Carboxyphenylamino)-1-deoxy-D-ribulose 5-phosphate <=> Indoleglycerol phosphate + CO2 + H2O (R03508, EC 4.1.1.48). Catalysed by indole-3-glycerol phosphate synthase: CSW64_10830.
Step 5: Indoleglycerol phosphate <=> L-Tryptophan. L-Serine + Indoleglycerol phosphate <=> L-Tryptophan + D-Glyceraldehyde 3-phosphate + H2O (R02722, EC 4.2.1.20). Catalysed by tryptophan synthase alpha chain: CSW64_21445; tryptophan synthase beta chain: trpB (CSW64_21450).

[Ornithine biosynthesis, glutamate => ornithine (module M00028, complete in this genome)]
Step 1: L-Glutamate <=> N-Acetyl-L-glutamate. Acetyl-CoA + L-Glutamate <=> CoA + N-Acetyl-L-glutamate (R00259, EC 2.3.1.1). Catalysed by glutamate N-acetyltransferase / amino-acid N-acetyltransferase: CSW64_03940; N-acetylglutamate synthase: CSW64_07230.
Step 2: N-Acetyl-L-glutamate <=> N-Acetyl-L-glutamate 5-phosphate. ATP + N-Acetyl-L-glutamate <=> ADP + N-Acetyl-L-glutamate 5-phosphate (R02649, EC 2.7.2.8). Catalysed by acetylglutamate kinase: argB (CSW64_19315).
Step 3: N-Acetyl-L-glutamate 5-phosphate <=> N-Acetyl-L-glutamate 5-semialdehyde. N-Acetyl-L-glutamate 5-semialdehyde + Orthophosphate + NADP+ <=> N-Acetyl-L-glutamate 5-phosphate + NADPH + H+ (R03443, EC 1.2.1.38). Catalysed by N-acetyl-gamma-glutamyl-phosphate reductase: argC (CSW64_10415).
Step 4: N-Acetyl-L-glutamate 5-semialdehyde <=> N-Acetylornithine. N-Acetylornithine + 2-Oxoglutarate <=> N-Acetyl-L-glutamate 5-semialdehyde + L-Glutamate (R02283, EC 2.6.1.11). Catalysed by acetylornithine/N-succinyldiaminopimelate aminotransferase: CSW64_16810.
Step 5: N-Acetylornithine <=> L-Ornithine. N-Acetylornithine + H2O <=> Acetate + L-Ornithine (R00669, EC 3.5.1.16). Catalysed by acetylornithine deacetylase: argE (CSW64_21615). Alternatively: N-Acetylornithine + L-Glutamate <=> L-Ornithine + N-Acetyl-L-glutamate (R02282, EC 2.3.1.35). Catalysed by glutamate N-acetyltransferase / amino-acid N-acetyltransferase: CSW64_03940.

[Threonine biosynthesis, aspartate => homoserine => threonine (module M00018, complete in this genome)]
Step 1: L-Aspartate <=> 4-Phospho-L-aspartate. Reaction R00480 (CSW64_03850), as in step 1 of module M00016.
Step 2: 4-Phospho-L-aspartate <=> L-Aspartate 4-semialdehyde. Reaction R02291 (CSW64_06065, CSW64_19545), as in step 2 of module M00016.
Step 3: L-Aspartate 4-semialdehyde <=> L-Homoserine. L-Homoserine + NAD+ <=> L-Aspartate 4-semialdehyde + NADH + H+ (R01773, EC 1.1.1.3). Catalysed by homoserine dehydrogenase: CSW64_10450. Alternatively: L-Homoserine + NADP+ <=> L-Aspartate 4-semialdehyde + NADPH + H+ (R01775, EC 1.1.1.3). Catalysed by homoserine dehydrogenase: CSW64_10450.
Step 4: L-Homoserine <=> O-Phospho-L-homoserine. ATP + L-Homoserine <=> ADP + O-Phospho-L-homoserine (R01771, EC 2.7.1.39). Catalysed by homoserine kinase type II: thrB (CSW64_02140).
Step 5: O-Phospho-L-homoserine <=> L-Threonine. O-Phospho-L-homoserine + H2O <=> L-Threonine + Orthophosphate (R01466, EC 4.2.3.1). Catalysed by threonine synthase: CSW64_18510.

[Lycopene biosynthesis, geranylgeranyl-PP => lycopene (module M00097, complete in this genome)]
Step 1: Geranylgeranyl diphosphate <=> Prephytoene diphosphate. 2 Geranylgeranyl diphosphate <=> Diphosphate + Prephytoene diphosphate (R02065, EC 2.5.1.32). Catalysed by 15-cis-phytoene synthase: CSW64_08135, CSW64_08640.
Step 2: Prephytoene diphosphate <=> 15-cis-Phytoene. Prephytoene diphosphate <=> Diphosphate + 15-cis-Phytoene (R04218, EC 2.5.1.32). Catalysed by 15-cis-phytoene synthase: CSW64_08135, CSW64_08640.
Step 3: 15-cis-Phytoene <=> 15,9'-dicis-Phytofluene. Reaction R09653. No gene is listed for this step.
Step 4: 15,9'-dicis-Phytofluene <=> 9,15,9'-tricis-zeta-Carotene. Reaction R09654. No gene is listed for this step.
Step 5: 9,15,9'-tricis-zeta-Carotene <=> 9,9'-dicis-zeta-Carotene. Reaction R09655. No gene is listed for this step.
Step 6: 9,9'-dicis-zeta-Carotene <=> 7,9,9'-tricis-Neurosporene. Reaction R09656. No gene is listed for this step.
Step 7: 7,9,9'-tricis-Neurosporene <=> 7,9,7',9'-tetracis-Lycopene. Reaction R09658. No gene is listed for this step.
Step 8: 7,9,7',9'-tetracis-Lycopene <=> Lycopene. Reaction R07512. No gene is listed for this step.
Step 9: From the product of step 2: 15-cis-Phytoene <=> all-trans-Phytofluene. 15-cis-Phytoene + Acceptor <=> all-trans-Phytofluene + Reduced acceptor (R09692, EC 1.3.99.28, 1.3.99.29, 1.3.99.31). Catalysed by phytoene desaturase: CSW64_08140.
Step 10: all-trans-Phytofluene <=> all-trans-zeta-Carotene. all-trans-Phytofluene + Acceptor <=> all-trans-zeta-Carotene + Reduced acceptor (R04787, EC 1.3.99.28, 1.3.99.29, 1.3.99.31). Catalysed by phytoene desaturase: CSW64_08140.
Step 11: all-trans-zeta-Carotene <=> all-trans-Neurosporene. all-trans-zeta-Carotene + Reduced acceptor + Oxygen <=> all-trans-Neurosporene + 2 H2O + Acceptor (R04798, EC 1.3.99.26, 1.3.99.28, 1.3.99.31). Catalysed by phytoene desaturase: CSW64_08140.
Step 12: all-trans-Neurosporene <=> Lycopene. all-trans-Neurosporene + Reduced acceptor + Oxygen <=> Lycopene + Acceptor + 2 H2O (R04800, EC 1.3.99.26, 1.3.99.31). Catalysed by phytoene desaturase: CSW64_08140.

[Pyrimidine deoxyribonucleotide biosynthesis, UDP => dTTP (module M00938, complete in this genome)]
Step 1: UDP <=> dUDP. Reaction R02018 (CSW64_12670, CSW64_18640, CSW64_18710), as in step 7 of module M00053.
Step 2: dUDP <=> dUTP. Reaction R02331 (CSW64_12795), as in step 8 of module M00053.
Step 3: dUTP <=> dUMP. dUTP + H2O <=> dUMP + Diphosphate (R02100, EC 3.6.1.23). Catalysed by dUTP diphosphatase: CSW64_01005.
Step 4: dUMP <=> dTMP. dUMP + 5,10-Methylenetetrahydrofolate <=> Dihydrofolate + dTMP (R02101, EC 2.1.1.45). Catalysed by thymidylate synthase: CSW64_07645, CSW64_08420.
Step 5: dTMP <=> dTDP. ATP + dTMP <=> ADP + dTDP (R02094, EC 2.7.4.9). Catalysed by dTMP kinase: CSW64_11000.
Step 6: dTDP <=> dTTP. ATP + dTDP <=> ADP + dTTP (R02093, EC 2.7.4.6). Catalysed by nucleoside-diphosphate kinase: CSW64_12795.

[Guanine ribonucleotide biosynthesis, IMP => GDP,GTP (module M00050, complete in this genome)]
Step 1: IMP <=> Xanthosine 5'-phosphate. IMP + NAD+ + H2O <=> Xanthosine 5'-phosphate + NADH + H+ (R01130, EC 1.1.1.205). Catalysed by IMP dehydrogenase: CSW64_13695.
Step 2: Xanthosine 5'-phosphate <=> GMP. ATP + Xanthosine 5'-phosphate + Ammonia <=> AMP + Diphosphate + GMP (R01230, EC 6.3.5.2). Catalysed by GMP synthase (glutamine-hydrolysing): CSW64_13680. Alternatively: ATP + Xanthosine 5'-phosphate + L-Glutamine + H2O <=> AMP + Diphosphate + GMP + L-Glutamate (R01231, EC 6.3.5.2). Catalysed by GMP synthase (glutamine-hydrolysing): CSW64_13680.
Step 3: GMP <=> GDP. ATP + GMP <=> ADP + GDP (R00332, EC 2.7.4.8). Catalysed by guanylate kinase: CSW64_12885.
Step 4: GDP <=> GTP. ATP + GDP <=> ADP + GTP (R00330, EC 2.7.4.6). Catalysed by nucleoside-diphosphate kinase: CSW64_12795.

[Pyrimidine ribonucleotide biosynthesis, UMP => UDP/UTP,CDP/CTP (module M00052, complete in this genome)]
Step 1: UMP <=> UDP. ATP + UMP <=> ADP + UDP (R00158, EC 2.7.4.22). Catalysed by uridylate kinase: CSW64_10655.
Step 2: UDP <=> UTP. ATP + UDP <=> ADP + UTP (R00156, EC 2.7.4.6). Catalysed by nucleoside-diphosphate kinase: CSW64_12795.
Step 3: UTP <=> CTP. ATP + UTP + Ammonia <=> ADP + Orthophosphate + CTP (R00571, EC 6.3.4.2). Catalysed by CTP synthase: CSW64_11635. Alternatively: ATP + UTP + L-Glutamine + H2O <=> ADP + Orthophosphate + CTP + L-Glutamate (R00573, EC 6.3.4.2). Catalysed by CTP synthase: CSW64_11635.
Step 4: CTP <=> CDP. ATP + CDP <=> ADP + CTP (R00570, EC 2.7.4.6). Catalysed by nucleoside-diphosphate kinase: CSW64_12795.

[ADP-LDmanHep biosynthesis, sedoheptulose-7P => ADP-LDmanHep (module M00064, complete in this genome)]
Step 1: Sedoheptulose 7-phosphate <=> D-glycero-beta-D-manno-Heptose 7-phosphate (R05645, EC 5.3.1.28). Catalysed by D-sedoheptulose 7-phosphate isomerase: CSW64_13100.
Step 2: D-glycero-beta-D-manno-Heptose 7-phosphate <=> D-glycero-beta-D-manno-Heptose 1,7-bisphosphate. ATP + D-glycero-beta-D-manno-Heptose 7-phosphate <=> ADP + D-glycero-beta-D-manno-Heptose 1,7-bisphosphate (R05646, EC 2.7.1.167). Catalysed by D-beta-D-heptose 7-phosphate kinase / D-beta-D-heptose 1-phosphate adenosyltransferase: rfaE2 (CSW64_10595).
Step 3: D-glycero-beta-D-manno-Heptose 1,7-bisphosphate <=> D-glycero-beta-D-manno-Heptose 1-phosphate. D-glycero-beta-D-manno-Heptose 1,7-bisphosphate + H2O <=> D-glycero-beta-D-manno-Heptose 1-phosphate + Orthophosphate (R05647, EC 3.1.3.82). Catalysed by D-glycero-D-manno-heptose 1,7-bisphosphate phosphatase: CSW64_01365, CSW64_13105.
Step 4: D-glycero-beta-D-manno-Heptose 1-phosphate <=> ADP-D-glycero-beta-D-manno-heptose. ATP + D-glycero-beta-D-manno-Heptose 1-phosphate <=> Diphosphate + ADP-D-glycero-beta-D-manno-heptose (R05644, EC 2.7.7.70). Catalysed by D-beta-D-heptose 7-phosphate kinase / D-beta-D-heptose 1-phosphate adenosyltransferase: rfaE2.
Step 5: ADP-D-glycero-beta-D-manno-heptose <=> ADP-L-glycero-beta-D-manno-heptose (R05176, EC 5.1.3.20). Catalysed by ADP-L-glycero-D-manno-heptose 6-epimerase: rfaD (CSW64_10600).

[Histidine degradation, histidine => N-formiminoglutamate => glutamate (module M00045, complete in this genome)]
Step 1: L-Histidine <=> Urocanate. L-Histidine <=> Urocanate + Ammonia (R01168, EC 4.3.1.3). Catalysed by histidine ammonia-lyase: hutH (CSW64_20200).
Step 2: Urocanate <=> 4-Imidazolone-5-propanoate. 4-Imidazolone-5-propanoate <=> Urocanate + H2O (R02914, EC 4.2.1.49). Catalysed by urocanate hydratase: hutU (CSW64_20205).
Step 3: 4-Imidazolone-5-propanoate <=> N-Formimino-L-glutamate. 4-Imidazolone-5-propanoate + H2O <=> N-Formimino-L-glutamate (R02288, EC 3.5.2.7). Catalysed by imidazolonepropionase: CSW64_20220.
Step 4: N-Formimino-L-glutamate <=> N-Formyl-L-glutamate. N-Formimino-L-glutamate + H2O <=> N-Formyl-L-glutamate + Ammonia (R02286, EC 3.5.3.13). Catalysed by formimidoylglutamate deiminase: CSW64_20215.
Step 5: N-Formyl-L-glutamate <=> L-Glutamate. N-Formyl-L-glutamate + H2O <=> Formate + L-Glutamate (R00525, EC 3.5.1.68). Catalysed by N-formylglutamate deformylase: hutG (CSW64_20195).

[NAD biosynthesis, aspartate => quinolinate => NAD (module M00115, complete in this genome)]
Step 1: L-Aspartate <=> Iminoaspartate. L-Aspartate + Oxygen <=> Iminoaspartate + Hydrogen peroxide (R00481, EC 1.4.3.16). Catalysed by L-aspartate oxidase: CSW64_03505.
Step 2: Iminoaspartate <=> Quinolinate. Quinolinate + 2 H2O + Orthophosphate <=> Iminoaspartate + Glycerone phosphate (R04292, EC 2.5.1.72). Catalysed by quinolinate synthase: CSW64_03510.
Step 3: Quinolinate <=> Nicotinate D-ribonucleotide. Nicotinate D-ribonucleotide + Diphosphate + CO2 <=> Quinolinate + 5-Phospho-alpha-D-ribose 1-diphosphate (R03348, EC 2.4.2.19). Catalysed by nicotinate-nucleotide pyrophosphorylase (carboxylating): nadC (CSW64_03490).
Step 4: Nicotinate D-ribonucleotide <=> Deamino-NAD+. ATP + Nicotinate D-ribonucleotide <=> Diphosphate + Deamino-NAD+ (R03005, EC 2.7.7.18). Catalysed by nicotinate-nucleotide adenylyltransferase: CSW64_01710.
Step 5: Deamino-NAD+ <=> NAD+. ATP + Deamino-NAD+ + L-Glutamine + H2O <=> AMP + Diphosphate + NAD+ + L-Glutamate (R00257, EC 6.3.5.1). Catalysed by NAD+ synthase (glutamine-hydrolysing): CSW64_01220.

[Pentose phosphate pathway, non-oxidative phase, fructose-6P => ribose-5P (module M00007, complete in this genome)]
Step 1: D-Fructose 6-phosphate + D-Glyceraldehyde 3-phosphate <=> D-Erythrose 4-phosphate + D-Xylulose 5-phosphate (R01067, EC 2.2.1.1). Catalysed by transketolase: CSW64_01290, CSW64_01295, tkt (CSW64_02850).
Step 2: D-Erythrose 4-phosphate + D-Fructose 6-phosphate <=> Sedoheptulose 7-phosphate + D-Glyceraldehyde 3-phosphate. Sedoheptulose 7-phosphate + D-Glyceraldehyde 3-phosphate <=> D-Erythrose 4-phosphate + D-Fructose 6-phosphate (R08575, EC 2.2.1.2). Catalysed by transaldolase: CSW64_13115, fsa (CSW64_20040).
Step 3: Sedoheptulose 7-phosphate + D-Glyceraldehyde 3-phosphate <=> D-Ribose 5-phosphate + D-Xylulose 5-phosphate (R01641, EC 2.2.1.1). Catalysed by transketolase: CSW64_01290, CSW64_01295, tkt.
Step 4: D-Xylulose 5-phosphate <=> D-Ribulose 5-phosphate. D-Ribulose 5-phosphate <=> D-Xylulose 5-phosphate (R01529, EC 5.1.3.1). Catalysed by ribulose-phosphate 3-epimerase: CSW64_20975.
Step 5: D-Ribulose 5-phosphate <=> D-Ribose 5-phosphate. D-Ribose 5-phosphate <=> D-Ribulose 5-phosphate (R01056, EC 5.3.1.6). Catalysed by ribose 5-phosphate isomerase A: CSW64_08395; ribose 5-phosphate isomerase B: CSW64_18325.

[Coenzyme A biosynthesis, pantothenate => CoA (module M00120, complete in this genome)]
Step 1: Pantothenate <=> D-4'-Phosphopantothenate. ATP + Pantothenate <=> ADP + D-4'-Phosphopantothenate (R03018, EC 2.7.1.33). Catalysed by type III pantothenate kinase: CSW64_11855.
Step 2: D-4'-Phosphopantothenate <=> (R)-4'-Phosphopantothenoyl-L-cysteine. CTP + D-4'-Phosphopantothenate + L-Cysteine <=> CMP + Diphosphate + (R)-4'-Phosphopantothenoyl-L-cysteine (R04231, EC 6.3.2.5). Catalysed by phosphopantothenoylcysteine decarboxylase / phosphopantothenate---cysteine ligase: coaBC (CSW64_01000).
Step 3: (R)-4'-Phosphopantothenoyl-L-cysteine <=> Pantetheine 4'-phosphate. (R)-4'-Phosphopantothenoyl-L-cysteine <=> Pantetheine 4'-phosphate + CO2 (R03269, EC 4.1.1.36). Catalysed by phosphopantothenoylcysteine decarboxylase / phosphopantothenate---cysteine ligase: coaBC.
Step 4: Pantetheine 4'-phosphate <=> Dephospho-CoA. ATP + Pantetheine 4'-phosphate <=> Diphosphate + Dephospho-CoA (R03035, EC 2.7.7.3). Catalysed by pantetheine-phosphate adenylyltransferase: CSW64_13980.
Step 5: Dephospho-CoA <=> CoA. ATP + Dephospho-CoA <=> ADP + CoA (R00130, EC 2.7.1.24). Catalysed by dephospho-CoA kinase: CSW64_20720.

[Biotin biosynthesis, pimeloyl-ACP/CoA => biotin (module M00123, complete in this genome)]
Step 1: Pimeloyl-[acyl-carrier protein] <=> 8-Amino-7-oxononanoate. Pimeloyl-[acyl-carrier protein] + L-Alanine <=> 8-Amino-7-oxononanoate + Acyl-carrier protein + CO2 (R10124, EC 2.3.1.47). Catalysed by 8-amino-7-oxononanoate synthase: bioF (CSW64_06305).
Step 2: New starting compound: Pimeloyl-CoA <=> 8-Amino-7-oxononanoate. Pimeloyl-CoA + L-Alanine <=> 8-Amino-7-oxononanoate + CoA + CO2 (R03210, EC 2.3.1.47). Catalysed by 8-amino-7-oxononanoate synthase: bioF.
Step 3: 8-Amino-7-oxononanoate <=> 7,8-Diaminononanoate. S-Adenosyl-L-methionine + 8-Amino-7-oxononanoate <=> S-Adenosyl-4-methylthio-2-oxobutanoate + 7,8-Diaminononanoate (R03231, EC 2.6.1.62). Catalysed by adenosylmethionine---8-amino-7-oxononanoate aminotransferase: CSW64_06310.
Step 4: 7,8-Diaminononanoate <=> Dethiobiotin. ATP + 7,8-Diaminononanoate + CO2 <=> ADP + Orthophosphate + Dethiobiotin (R03182, EC 6.3.3.3). Catalysed by dethiobiotin synthetase: bioD (CSW64_06300).
Step 5: Dethiobiotin <=> Biotin. Dethiobiotin + Sulfur donor + 2 S-Adenosyl-L-methionine + 2 e- + 2 H+ <=> Biotin + 2 L-Methionine + 2 5'-Deoxyadenosine (R01078, EC 2.8.1.6). Catalysed by biotin synthase: bioB (CSW64_19480).

[Molybdenum cofactor biosynthesis, GTP => molybdenum cofactor (module M00880, complete in this genome)]
Step 1: GTP <=> (8S)-3',8-Cyclo-7,8-dihydroguanosine 5'-triphosphate. GTP + S-Adenosyl-L-methionine + Reduced acceptor <=> (8S)-3',8-Cyclo-7,8-dihydroguanosine 5'-triphosphate + 5'-Deoxyadenosine + L-Methionine + Acceptor (R09394, EC 4.1.99.22). Catalysed by GTP 3',8-cyclase: CSW64_01095.
Step 2: (8S)-3',8-Cyclo-7,8-dihydroguanosine 5'-triphosphate <=> Precursor Z. (8S)-3',8-Cyclo-7,8-dihydroguanosine 5'-triphosphate + H2O <=> Precursor Z + Diphosphate (R11372, EC 4.6.1.17). Catalysed by cyclic pyranopterin monophosphate synthase: moaC (CSW64_01115).
Step 3: Precursor Z <=> Molybdopterin. Precursor Z + 2 Thiocarboxy-[sulfur-carrier protein] <=> Molybdopterin + 2 Sulfur-carrier protein (R09395, EC 2.8.1.12). Catalysed by molybdopterin synthase catalytic subunit: CSW64_01105.
Step 4: Molybdopterin <=> Adenylated molybdopterin. ATP + Molybdopterin <=> Diphosphate + Adenylated molybdopterin (R09726, EC 2.7.7.75). Catalysed by molybdopterin adenylyltransferase: moaB (CSW64_01110).
Step 5: Adenylated molybdopterin <=> Molybdoenzyme molybdenum cofactor. Adenylated molybdopterin + Molybdate <=> Molybdoenzyme molybdenum cofactor + AMP + H2O (R09735, EC 2.10.1.1). Catalysed by molybdopterin molybdotransferase: CSW64_03060.

[Methionine degradation (module M00035, complete in this genome)]
Step 1: L-Methionine <=> S-Adenosyl-L-methionine. Orthophosphate + Diphosphate + S-Adenosyl-L-methionine <=> ATP + L-Methionine + H2O (R00177, EC 2.5.1.6). Catalysed by S-adenosylmethionine synthetase: CSW64_00795.
Step 2: S-Adenosyl-L-methionine <=> S-Adenosyl-L-homocysteine. S-Adenosyl-L-methionine + DNA cytosine <=> S-Adenosyl-L-homocysteine + 5-Methylcytosine in DNA (R04858, EC 2.1.1.37). Catalysed by DNA (cytosine-5)-methyltransferase 1: CSW64_01550.
Step 3: S-Adenosyl-L-homocysteine <=> L-Homocysteine. S-Adenosyl-L-homocysteine + H2O <=> Adenosine + L-Homocysteine (R00192, EC 3.13.2.1). Catalysed by adenosylhomocysteinase: CSW64_19500.
Step 4: L-Serine + L-Homocysteine <=> L-Cystathionine. L-Serine + L-Homocysteine <=> L-Cystathionine + H2O (R01290, EC 4.2.1.22). Catalysed by cystathionine beta-synthase: CSW64_01370.

[Adenine ribonucleotide biosynthesis, IMP => ADP,ATP (module M00049, complete in this genome)]
Step 1: IMP <=> N6-(1,2-Dicarboxyethyl)-AMP. GTP + IMP + L-Aspartate <=> GDP + Orthophosphate + N6-(1,2-Dicarboxyethyl)-AMP (R01135, EC 6.3.4.4). Catalysed by adenylosuccinate synthase: CSW64_19170.
Step 2: N6-(1,2-Dicarboxyethyl)-AMP <=> AMP. N6-(1,2-Dicarboxyethyl)-AMP <=> Fumarate + AMP (R01083, EC 4.3.2.2). Catalysed by adenylosuccinate lyase: CSW64_06330.
Step 3: AMP <=> ADP. ATP + AMP <=> 2 ADP (R00127, EC 2.7.4.3). Catalysed by adenylate kinase: CSW64_09210.
Step 4: ADP <=> ATP. ATP + NDP <=> ADP + Nucleoside triphosphate (R00331, EC 2.7.4.6). Catalysed by nucleoside-diphosphate kinase: CSW64_12795.
